Cardiolipin Biosynthesis CL(i-12:0/i-15:0/i-21:0/18:2(9Z,11Z)) (SMP0052301, PW053209)

Organism: Homo sapiens
Category: Disease

Summary
Cardiolipin (CL) is an important component of the inner mitochondrial membrane where it constitutes about 20% of the total lipid composition. It is essential for the optimal function of numerous enzymes that are involved in mitochondrial energy metabolism. (Wikipedia) Cardiolipin biosynthesis occurs mainly in the mitochondria, but there also exists an alternative synthesis route for CDP-diacylglycerol that takes place in the endoplasmic reticulum. This second route may supplement this pathway. All membrane-localized enzymes are coloured dark green in the image. First, dihydroxyacetone phosphate (or glycerone phosphate) from glycolysis is used by the cytosolic enzyme glycerol-3-phosphate dehydrogenase [NAD(+)] to synthesize sn-glycerol 3-phosphate. Second, the mitochondrial outer membrane enzyme glycerol-3-phosphate acyltransferase esterifies an acyl-group to the sn-1 position of sn-glycerol 3-phosphate to form 1-acyl-sn-glycerol 3-phosphate (lysophosphatidic acid or LPA). Third, the enzyme 1-acyl-sn-glycerol-3-phosphate acyltransferase converts LPA into phosphatidic acid (PA or 1,2-diacyl-sn-glycerol 3-phosphate) by esterifying an acyl-group to the sn-2 position of the glycerol backbone. PA is then transferred to the inner mitochondrial membrane to continue cardiolipin synthesis. Fourth, magnesium-dependent phosphatidate cytidylyltransferase catalyzes the conversion of PA into CDP-diacylglycerol. Fifth, CDP-diacylglycerol--glycerol-3-phosphate 3-phosphatidyltransferase synthesizes phosphatidylglycerophosphate (PGP). Sixth, phosphatidylglycerophosphatase and protein-tyrosine phosphatase dephosphorylates PGP to form phosphatidylglycerol (PG). Last, cardiolipin synthase catalyzes the synthesis of cardiolipin by transferring a phosphatidyl group from a second CDP-diacylglycerol to PG. It requires a divalent metal cation cofactor. Newly synthesized cardiolipins undergo remodeling, a process carried out by the enzyme tafazzin. A mutated tafazzin gene disrupts this post-synthetic remodeling and causes Barth syndrome (BTHS), an X-linked human disease (PMID: 16973164). BTHS patients seem to lack acyl specificity and consequently, many potential cardiolipin species can exist (PMID: 16226238).

Steps
1. NADH + Dihydroxyacetone phosphate + Hydrogen Ion => NAD + Glycerol 3-phosphate; catalyst: Glycerol-3-phosphate dehydrogenase [NAD(+)], cytoplasmic (GPD1)
2. Isododecanoyl-CoA + Glycerol 3-phosphate => Coenzyme A + LPA(i-12:0/0:0); catalyst: Glycerol-3-phosphate acyltransferase 1, mitochondrial (GPAM)
3. LPA(i-12:0/0:0) + Isopentadecanoyl-CoA => Coenzyme A + PA(i-12:0/i-15:0); catalyst: 1-acyl-sn-glycerol-3-phosphate acyltransferase epsilon (AGPAT5)
4. Cytidine triphosphate + PA(i-12:0/i-15:0) => Pyrophosphate + CDP-DG(i-12:0/i-15:0); catalyst: Phosphatidate cytidylyltransferase 2 (CDS2); EC 2.7.7.41
5. Glycerol 3-phosphate + CDP-DG(i-12:0/i-15:0) => PGP(i-12:0/i-15:0) + Cytidine monophosphate; catalyst: CDP-diacylglycerol--glycerol-3-phosphate 3-phosphatidyltransferase, mitochondrial (PGS1); EC 2.7.8.5
6. PGP(i-12:0/i-15:0) + Water => PG(i-12:0/i-15:0) + Phosphate; catalyst: Phosphatidylglycerophosphatase and protein-tyrosine phosphatase 1 (PTPMT1)
7. PG(i-12:0/i-15:0) + CDP-DG(i-21:0/18:2(9Z,11Z)) => Cytidine monophosphate + CL(i-12:0/i-15:0/i-21:0/18:2(9Z,11Z)); catalyst: Cardiolipin synthase (CRLS1)

Linked pathways
Glycolysis via Dihydroxyacetone phosphate

Proteins
Phosphatidate cytidylyltransferase 2 (CDS2, O95674); Cardiolipin synthase (CRLS1, Q9UJA2); CDP-diacylglycerol--glycerol-3-phosphate 3-phosphatidyltransferase, mitochondrial (PGS1, Q32NB8); Glycerol-3-phosphate acyltransferase 1, mitochondrial (GPAM, Q9HCL2); Glycerol-3-phosphate dehydrogenase [NAD(+)], cytoplasmic (GPD1, P21695); Phosphatidylglycerophosphatase and protein-tyrosine phosphatase 1 (PTPMT1, Q8WUK0); 1-acyl-sn-glycerol-3-phosphate acyltransferase epsilon (AGPAT5, Q9NUQ2)

Metabolites
CDP-DG(i-12:0/i-15:0); CDP-DG(i-21:0/18:2(9Z,11Z)); CL(i-12:0/i-15:0/i-21:0/18:2(9Z,11Z)); Coenzyme A; Cytidine monophosphate; Cytidine triphosphate; Dihydroxyacetone phosphate; Glycerol 3-phosphate; Hydrogen Ion; Isododecanoyl-CoA; Isopentadecanoyl-CoA; LPA(i-12:0/0:0); NAD; NADH; PA(i-12:0/i-15:0); PG(i-12:0/i-15:0); PGP(i-12:0/i-15:0); Phosphate; Pyrophosphate; Water

References
PMID 16678169, PMID 21173190, PMID 22409430, PMID 18238778, PMID 16460752, PMID 24549054, PMID 7772607, PMID 14702039, PMID 17974005